Peptide metabolism in an organism or community that the file does not name
Subsystem of NceranaeBRL01 (maureencarey/paradigm), a genome-scale metabolic model of an organism or community that the file does not name. It holds 11 reactions.
The model file names no subsystems; reactions are grouped by the subsystem or pathway that their identifiers have in BiGG, VMH, KEGG or MetaCyc, so a group may be only a fragment of its pathway.

1. Metabolism (Formation/Degradation) of TrpThrIle
   2 H2O + Tryptophanyl-Threonyl-Isoleucine -> L-Isoleucine + L-Threonine + L-Tryptophan  (cytoplasm)

2. Metabolism (Formation/Degradation) of ThrAsntyr
   2 H2O + Threonyl-Asparaginyl-Tyrosine -> L-Asparagine + L-Threonine + L-Tyrosine  (cytoplasm)

3. Metabolism (Formation/Degradation) of ValLeuPhe
   2 H2O + Valyl-Leucyl-Phenylalanine -> L-Leucine + L-Phenylalanine + L-Valine  (cytoplasm)

4. Metabolism (Formation/Degradation) of LysLysLys
   2 H2O + Lysyl-Lysyl-Lysine -> 3 L-Lysine  (cytoplasm)

5. Metabolism (Formation/Degradation) of IleProLys
   2 H2O + Isolecyl-Prolyl-Lysine -> L-Isoleucine + L-Lysine + L-Proline  (cytoplasm)

6. Metabolism (Formation/Degradation) of AspValAsn
   Aspartyl-Valyl-Asparagine + 2 H2O -> L-Asparagine + L-Aspartate + L-Valine  (cytoplasm)

7. Metabolism (Formation/Degradation) of IleAsnHis
   2 H2O + Isoleucyl-Asparaginyl-Histidine -> L-Asparagine + L-Histidine + L-Isoleucine  (cytoplasm)

8. Metabolism (Formation/Degradation) of MetMetIle
   2 H2O + Methionyl-Methionyl-Isoleucine -> L-Isoleucine + 2 L-Methionine  (cytoplasm)

9. Metabolism (Formation/Degradation) of LeuAsnAsp
   2 H2O + Leucyl-Asparaginyl-Aspartate -> L-Asparagine + L-Aspartate + L-Leucine  (cytoplasm)

10. Metabolism (Formation/Degradation) of ThrIleArg
   2 H2O + Threonyl-Isoleucyl-Arginine -> L-Arginine + L-Isoleucine + L-Threonine  (cytoplasm)

11. Metabolism (Formation/Degradation) of IleArgIle
   2 H2O + Isoleucyl-Arginyl-Isoleucine -> L-Arginine + 2 L-Isoleucine  (cytoplasm)